One subsystem of EMBL GEMs Roseburia inulinivorans DSM 16841, a genome-scale metabolic model of Roseburia inulinivorans DSM 16841: 3 reactions and 3 genes.
The model file names no subsystems; reactions are grouped by the subsystem or pathway that their identifiers have in BiGG, VMH, KEGG or MetaCyc, so a group may be only a fragment of its pathway.

- DCMP + H+ + H2O ⇌ DUMP + Ammonium in the cytosol. DCMP deaminase (EC 3.5.4.12), encoded by LK408_RS07710.
- H2O + UTP → H+ + Phosphate + UDP in the cytosol. Nucleoside-triphosphatase (UTP) (EC 3.6.1.5), encoded by LK408_RS19750.
- ITP + Uridine → H+ + IDP + UMP in the cytosol. Uridine kinase (ITP:Uridine) (EC 2.7.1.48), encoded by LK408_RS00480.

Subsystem: Pyrimidine metabolism